One subsystem of AGORA2 Escherichia coli P0299917 4, a genome-scale metabolic model of Escherichia coli P0299917 4, version 2.01: 23 reactions and 17 genes.

reaction | equation | compartment | EC | gene rule | PMID
Carbamoyl-Phosphate Synthase (Glutamine-Hydrolysing) | 2 ATP + L-glutamine + Water + Bicarbonate → 2 ADP + Carbamoyl phosphate + L-glutamate + 2 proton + hydrogenphosphate | cytosol | 6.3.5.5 | 1116050.3.25_4.peg or 1116050.3.26_1.peg | -
aspartate carbamoyltransferase | L-aspartate + Carbamoyl phosphate → N-Carbamoyl-L-aspartate + proton + hydrogenphosphate | cytosol | 2.1.3.2 | 1116050.3.4779_5.peg | -
Dihydroorotase | (S)-dihydroorotate + Water ⇌ N-Carbamoyl-L-aspartate + proton | cytosol | 3.5.2.3 | 1116050.3.1269_6.peg | -
CTP Synthase (Glutamine) | ATP + L-glutamine + Water + UTP → ADP + CTP + L-glutamate + 2 proton + hydrogenphosphate | cytosol | 6.3.4.2 | 1116050.3.3131_19.peg | -
dihydoorotic acid dehydrogenase (quinone8) | (S)-dihydroorotate + Ubiquinone-8 → Orotate + Ubiquinol-8 | cytosol | 1.3.5.2 | 1116050.3.1069_7.peg | -
Orotidine-5-phosphate pyrophosphate phosphoribosyltransferase | Orotate + 5-Phospho-alpha-D-ribose 1-diphosphate → Orotidine 5-phosphate + Diphosphate | cytosol | 2.4.2.10 | 1116050.3.4124_13.peg | -
Orotidine-5-Phosphate Decarboxylase | proton + Orotidine 5-phosphate → Carbon dioxide + UMP | cytosol | 4.1.1.23 | 1116050.3.1479_14.peg | -
dihydroorotic acid (menaquinone-8) | (S)-dihydroorotate + Menaquinone 8 → Menaquinol 8 + Orotate | cytosol | 1.3.5.2 | 1116050.3.1069_7.peg | -
Uridine Kinase (ATP:Uridine) | ATP + Uridine → ADP + proton + UMP | cytosol | 2.7.1.213, 2.7.1.48 | ECP02999174_RS11870 | -
cytidine kinase (dCTP:Cytidine) | Cytidine + dCTP → CMP + dCDP + proton | cytosol | 2.7.1.48 | ECP02999174_RS11870 | -
cytidine kinase (dUTP:Cytidine) | Cytidine + dUTP → CMP + dUDP + proton | cytosol | 2.7.1.48 | ECP02999174_RS11870 | -
cytidine kinase (dATP:Cytidine) | Cytidine + dATP → CMP + dADP + proton | cytosol | 2.7.1.48 | ECP02999174_RS11870 | -
cytidine kinase (dGTP:Cytidine) | Cytidine + dGTP → CMP + dGDP + proton | cytosol | 2.7.1.48 | ECP02999174_RS11870 | -
cytidine kinase (dTTP:Cytidine) | Cytidine + dTTP → CMP + dTDP + proton | cytosol | 2.7.1.48 | ECP02999174_RS11870 | -
uridine kinase (GTP:Uridine) | GTP + Uridine → GDP + proton + UMP | cytosol | 2.7.1.48 | ECP02999174_RS11870 | -
uridine kinase (ITP:Uridine) | ITP(3-) + Uridine → proton + IDP(3-) + UMP | cytosol | 2.7.1.48 | ECP02999174_RS11870 | -
uridine kinase (UTP:Uridine) | Uridine + UTP → proton + UDP + UMP | cytosol | 2.7.1.48 | ECP02999174_RS11870 | -
uridine kinase (dCTP:Uridine) | dCTP + Uridine → dCDP + proton + UMP | cytosol | 2.7.1.48 | ECP02999174_RS11870 | -
uridine kinase (dUTP:Uridine) | dUTP + Uridine → dUDP + proton + UMP | cytosol | 2.7.1.48 | ECP02999174_RS11870 | -
uridine kinase (dATP:Uridine) | dATP + Uridine → dADP + proton + UMP | cytosol | 2.7.1.48 | ECP02999174_RS11870 | -
uridine kinase (dGTP:Uridine) | dGTP + Uridine → dGDP + proton + UMP | cytosol | 2.7.1.48 | ECP02999174_RS11870 | -
uridine kinase (dTTP:Uridine) | dTTP + Uridine → dTDP + proton + UMP | cytosol | 2.7.1.48 | ECP02999174_RS11870 | -
yUMP synthetase | alpha-D-Ribose 5-phosphate + uracil ⇌ Water + Pseudouridine 5-phosphate | cytosol | 4.2.1.70 | (ECP02999174_RS13095 and ECP02999174_RS18260) or (ECP02999174_RS06565 and ECP02999174_RS06820 and ECP02999174_RS14900 and ECP02999174_RS07395 and ECP02999174_RS00270 and ECP02999174_RS12460) | -

Subsystem: Pyrimidine synthesis